D-Glutamine and D-glutamate metabolism in Bradyrhizobium diazoefficiens USDA 110
Subsystem of Bradyrhizobium japonicum USDA 110 (ModelSEED/ProjectNotebooks), a genome-scale metabolic model of Bradyrhizobium diazoefficiens USDA 110. It holds 3 reactions and 3 genes.
The model file names no subsystems; reactions are grouped by the subsystem or pathway that their identifiers have in BiGG, VMH, KEGG or MetaCyc, so a group may be only a fragment of its pathway.

1. L-Glutamate racemase (rxn00193), EC 5.1.1.3
   L-Glutamate <=> D-Glutamate  (cytosol)
   Genes: peg_5702

2. UDP-N-acetylmuramoyl-L-alanine:D-glutamate ligase(ADP-forming) (rxn02008), EC 6.3.2.9
   UDP-N-acetylmuramoyl-L-alanine + D-Glutamate + ATP => H+ + ADP + UDP-N-acetylmuramoyl-L-alanyl-D-glutamate + Phosphate  (cytosol)
   Genes: peg_6604

3. UDP-N-acetylmuramate:L-alanine ligase (ADP-forming) (rxn02286), EC 6.3.2.8
   UDP-MurNAc + ATP + L-Alanine => H+ + UDP-N-acetylmuramoyl-L-alanine + ADP + Phosphate  (cytosol)
   Genes: peg_6601